Inorganic Ion Transport and Metabolism in an organism or community that the file does not name
Subsystem of NT5068 (franciscozorrilla/melanie_screen_GEMs), a genome-scale metabolic model of an organism or community that the file does not name. It holds 34 reactions and 38 genes.
The model file names no subsystems; reactions are grouped by the subsystem or pathway that their identifiers have in BiGG, VMH, KEGG or MetaCyc, so a group may be only a fragment of its pathway.

1. Chloride transport out via proton antiport (2:1) (periplasm) (CLt3_2pp)
   H+ [cytosol] + 2 Chloride [periplasm] -> 2 Chloride [cytosol] + H+ [periplasm]
   Genes: NZ_CP019962_1_494

2. Potassium ABC transporter (periplasm) (Kabcpp), EC 3.6.3.12
   ATP [cytosol] + H2O [cytosol] + Potassium [periplasm] -> ADP [cytosol] + H+ [cytosol] + Potassium [cytosol] + Phosphate [cytosol]
   Genes: (NZ_CP019962_1_2947 and NZ_CP019962_1_2948) or (NZ_CP019962_1_2947 and NZ_CP019962_1_2948 and NZ_CP019962_1_2949)

3. Potassium transport in via proton symport (periplasm) (Kt2pp)
   H+ [periplasm] + Potassium [periplasm] -> H+ [cytosol] + Potassium [cytosol]
   Genes: NZ_CP019962_1_1376 or NZ_CP019962_1_3928

4. Magnesium (Mg+2) transport in/out via proton antiport (periplasm) (MG2t3_2pp)
   2 H+ [cytosol] + Magnesium [periplasm] <-> Magnesium [cytosol] + 2 H+ [periplasm]

5. Magnesium (Mg+2) ABC transporter (ubtake, periplasm) (MG2uabcpp), EC 3.6.3.2
   ATP [cytosol] + H2O [cytosol] + Magnesium [periplasm] -> ADP [cytosol] + H+ [cytosol] + Magnesium [cytosol] + Phosphate [cytosol]
   Genes: NZ_CP019962_1_1113 or NZ_CP019962_1_1884 or NZ_CP019962_1_2205 or NZ_CP019962_1_2207

6. Nitrious oxide transport (diffusion) (N2Otpp)
   Nitrous oxide [periplasm] <-> Nitrous oxide [cytosol]
   Genes: none (spontaneous)

7. Sodium proton antiporter (H:NA is 1.5) (periplasm) (NAt3_1p5pp)
   2 Sodium [cytosol] + 3 H+ [periplasm] -> 3 H+ [cytosol] + 2 Sodium [periplasm]

8. Ammonia reversible transport (periplasm) (NH4tpp)
   Ammonium [periplasm] <-> Ammonium [cytosol]
   Genes: none (spontaneous)

9. O2 transport via diffusion (periplasm) (O2tpp)
   O2 [periplasm] <-> O2 [cytosol]
   Genes: none (spontaneous)

10. Salmochelin S4 Fe III transport via ABC system periplasm (SALCHS4FEabcpp)
   ATP [cytosol] + H2O [cytosol] + Salmochelin-S4-Fe-III [periplasm] -> ADP [cytosol] + H+ [cytosol] + Phosphate [cytosol] + Salmochelin-S4-Fe-III [cytosol]
   Genes: NZ_CP019962_1_1922 or NZ_CP019962_1_2283 or (NZ_CP019962_1_1171 and NZ_CP019962_1_124)

11. Salmochelin S4 Fe III reduction Fe III unloading (SALCHS4FER2)
   Reduced FMN + 2 Salmochelin-S4-Fe-III -> 2 Fe2+ + FMN + 2 H+ + 2 Salmochelin-S4  (cytosol)

12. Iron (Fe+2) transport out via proton antiport (periplasm) (FE2t3pp)
   Fe2+ [cytosol] + H+ [periplasm] -> H+ [cytosol] + Fe2+ [periplasm]
   Genes: NZ_CP019962_1_3616

13. Iron (II) transport via ABC system (periplasm) (FE2abcpp)
   ATP [cytosol] + H2O [cytosol] + Fe2+ [periplasm] -> ADP [cytosol] + Fe2+ [cytosol] + H+ [cytosol] + Phosphate [cytosol]
   Genes: NZ_CP019962_1_2139 or NZ_CP019962_1_3062

14. Iron (+2) transport in via permease (no H+) (FE2tpp)
   Fe2+ [periplasm] -> Fe2+ [cytosol]
   Genes: NZ_CP019962_1_426

15. Ferroxidase (FEROpp), EC 1.16.3.1
   4 Fe2+ + 4 H+ + O2 -> 4 Fe3+ + 2 H2O  (periplasm)

16. Iron (III) transport via ABC system (periplasm to cytoplasm) (FE3abcpp), EC 3.6.3.30
   ATP [cytosol] + H2O [cytosol] + Fe3+ [periplasm] -> ADP [cytosol] + Fe3+ [cytosol] + H+ [cytosol] + Phosphate [cytosol]
   Genes: NZ_CP019962_1_3913

17. Salmochelin S4 transport secretion periplasm (SALCHS4tex)
   H+ [periplasm] + Salmochelin-S4 [periplasm] -> H+ [cytosol] + Salmochelin-S4 [extracellular space]

18. Thiosulfate transport via ABC system (periplasm) (TSULabcpp), EC 3.6.3.25
   ATP [cytosol] + H2O [cytosol] + Thiosulfate [periplasm] -> ADP [cytosol] + H+ [cytosol] + Phosphate [cytosol] + Thiosulfate [cytosol]
   Genes: NZ_CP019962_1_3553 or (NZ_CP019962_1_3621 and NZ_CP019962_1_4044)

19. Cadmium (Cd+2) transport out via proton antiport (periplasm) (CD2t3pp)
   Cadmium [cytosol] + H+ [periplasm] -> H+ [cytosol] + Cadmium [periplasm]
   Genes: NZ_CP019962_1_3616

20. Cadmium (+2) transport in via permease (no H+) (CD2tpp)
   Cadmium [periplasm] -> Cadmium [cytosol]
   Genes: NZ_CP019962_1_426

21. Cobalt II transport via ABC system periplasm I (Cobalt2abcppI)
   ATP [cytosol] + H2O [cytosol] + Co2+ [periplasm] -> ADP [cytosol] + Co2+ [cytosol] + H+ [cytosol] + Phosphate [cytosol]
   Genes: NZ_CP019962_1_247 or (NZ_CP019962_1_1302 and NZ_CP019962_1_1406)

22. Cobalt (Co+2) transport out via proton antiport (periplasm) (COBALT2t3pp)
   Co2+ [cytosol] + H+ [periplasm] -> H+ [cytosol] + Co2+ [periplasm]
   Genes: NZ_CP019962_1_3616

23. Cobalt transport in via permease (no H+) (COBALT2tpp)
   Co2+ [periplasm] -> Co2+ [cytosol]
   Genes: NZ_CP019962_1_426

24. Copper (Cu+2) ABC transporter (periplasm) (CU2abcpp), EC 3.6.3.4
   ATP [cytosol] + Cu2+ [cytosol] + H2O [cytosol] -> ADP [cytosol] + H+ [cytosol] + Phosphate [cytosol] + Cu2+ [periplasm]
   Genes: NZ_CP019962_1_3735

25. Copper transport in via permease (no H+) (CU2tpp)
   Cu2+ [periplasm] -> Cu2+ [cytosol]
   Genes: NZ_CP019962_1_426

26. Manganese (Mn+2) transport out via proton antiport (periplasm) (MN2t3pp)
   Mn2+ [cytosol] + H+ [periplasm] -> H+ [cytosol] + Mn2+ [periplasm]
   Genes: NZ_CP019962_1_3616

27. Manganese transport in via permease (no H+) (MN2tpp)
   Mn2+ [periplasm] -> Mn2+ [cytosol]
   Genes: NZ_CP019962_1_426

28. Manganese Mn2 transport via ABC system periplasm (MNabc_1), EC 3.6.3.35
   ATP [cytosol] + H2O [cytosol] + Mn2+ [periplasm] -> ADP [cytosol] + H+ [cytosol] + Mn2+ [cytosol] + Phosphate [cytosol]
   Genes: NZ_CP019962_1_210 and NZ_CP019962_1_211 and NZ_CP019962_1_212

29. Nickle (Ni+2) transport out via proton antiport (periplasm) (NI2t3pp)
   Nickel [cytosol] + H+ [periplasm] -> H+ [cytosol] + Nickel [periplasm]
   Genes: NZ_CP019962_1_3616

30. Nickel transport via ABC system (uptake, periplasm) (NI2uabcpp), EC 3.6.3.24
   ATP [cytosol] + H2O [cytosol] + Nickel [periplasm] -> ADP [cytosol] + H+ [cytosol] + Nickel [cytosol] + Phosphate [cytosol]
   Genes: NZ_CP019962_1_1302 or NZ_CP019962_1_1884 or NZ_CP019962_1_2207 or NZ_CP019962_1_247 or (NZ_CP019962_1_362 and NZ_CP019962_1_3865 and NZ_CP019962_1_3866) or (NZ_CP019962_1_3864 and NZ_CP019962_1_3865 and NZ_CP019962_1_3866) or (NZ_CP019962_1_3864 and NZ_CP019962_1_3865 and NZ_CP019962_1_454) or (NZ_CP019962_1_3865 and NZ_CP019962_1_3866 and NZ_CP019962_1_455) or (NZ_CP019962_1_3866 and NZ_CP019962_1_455 and NZ_CP019962_1_456) or (NZ_CP019962_1_362 and NZ_CP019962_1_3864 and NZ_CP019962_1_3865 and NZ_CP019962_1_3866)

31. Zinc (Zn+2) ABC transporter, efflux (periplasm) (ZN2abcpp), EC 3.6.3.5
   ATP [cytosol] + H2O [cytosol] + Zinc [cytosol] -> ADP [cytosol] + H+ [cytosol] + Phosphate [cytosol] + Zinc [periplasm]
   Genes: NZ_CP019962_1_458

32. Zinc transport in via permease (no H+) (ZN2tpp)
   Zinc [periplasm] -> Zinc [cytosol]
   Genes: NZ_CP019962_1_426

33. Zinc (Zn+2) transport out via proton antiport (periplasm) (ZN2t3pp)
   Zinc [cytosol] + H+ [periplasm] -> H+ [cytosol] + Zinc [periplasm]
   Genes: NZ_CP019962_1_3616

34. Zinc (Zn+2) transport via ABC system (periplasm) (ZNabcpp), EC 3.6.3.5
   ATP [cytosol] + H2O [cytosol] + Zinc [periplasm] -> ADP [cytosol] + H+ [cytosol] + Phosphate [cytosol] + Zinc [cytosol]
   Genes: NZ_CP019962_1_247 or NZ_CP019962_1_2536 or (NZ_CP019962_1_210 and NZ_CP019962_1_211 and NZ_CP019962_1_212)